RA8 (SystemsBioinformatics/pub-data): ppGpp biosynthesis
Organism: Pseudomonas putida KT2440
5 reactions and 3 genes.

1. GDP pyrophosphokinase;GDP diphosphokinase (GDPPYPHOSKIN-RXN), EC 2.7.6.5
   ATP + GDP -> AMP + ppGpp  (system)
   Genes: PP_1656 or PP_5302

2. guanosine-3',5'-bis(diphosphate) 3'-diphosphatase (PPGPPSYN-RXN), EC 3.1.7.2
   ppGpp + H2O -> GDP + diphosphate + H+  (system)
   Genes: PP_5302

3. GDP kinase (GDPKIN-RXN), EC 2.7.4.6
   ATP + GDP -> ADP + GTP  (system)
   Genes: PP_0849

4. GTP pyrophosphokinase (GTPPYPHOSKIN-RXN), EC 2.7.6.5
   ATP + GTP -> AMP + pppGpp  (system)
   Genes: PP_1656

5. guanosine 3'-diphosphate 5'-triphosphate 3'-diphosphatase (RXN0-6427), EC 3.1.7.2
   pppGpp + H2O -> GTP + diphosphate + H+  (system)
   Genes: PP_5302
   Evidence: PMID 365225

Genes: PP_1656, PP_5302, PP_0849